One subsystem of Path2Models BMID000000140443, a genome-scale metabolic model of Streptococcus pneumoniae serotype 4 (strain ATCC BAA-334 / TIGR4): 3 reactions and 4 genes.
The model assigns no subsystems; reactions are grouped by the KEGG pathway of their KEGG reaction, so a group may be only a fragment of its pathway. Arrows are two-way because the pipeline did not curate directions.

- 1-phenanthrol + CH3-R <-> L-argininium(1+) + 1-methoxyphenanthrene in the intracellular. R05657 (EC 2.1.1.-), encoded by SP_1402 or SP_1743 or SP_1849 or SP_1901. KEGG R05657.
- CH3-R + 1-Hydroxy-6-methoxypyrene <-> 1,6-Dimethoxypyrene + L-argininium(1+) in the intracellular. R09180 (EC 2.1.1.-), encoded by SP_1402 or SP_1743 or SP_1849 or SP_1901. KEGG R09180.
- H(+) + S-adenosyl-L-homocysteine + 1-Methoxypyrene <-> S-adenosyl-L-methionine + 1-Hydroxypyrene in the intracellular. R09177 (EC 2.1.1.-), encoded by SP_1402 or SP_1743 or SP_1849 or SP_1901. KEGG R09177.

Subsystem: Polycyclic aromatic hydrocarbon degradation